dTDP-rhamnose synthesis in Neisseria gonorrhoeae FA 1090
Subsystem of Neisseria_gonorrhoeae_FA_1090_SEED_model (yw595/SEED), a genome-scale metabolic model of Neisseria gonorrhoeae FA 1090. It holds 3 reactions and 3 genes.

1. dTTP:alpha-D-glucose-1-phosphate thymidylyltransferase, EC 2.7.7.33
   Glucose-1-phosphate + TTP <=> PPi + dTDPglucose  (cytosol)
   Genes: peg.1672

2. dTDPglucose 4,6-hydro-lyase, EC 4.2.1.46
   dTDPglucose => H2O + dTDP-4-oxo-6-deoxy-D-glucose  (cytosol)
   Genes: peg.1671

3. dTDP-6-deoxy-L-mannose:NADP+ 4-oxidoreductase, EC 1.1.1.133
   NADP + dTDP-rhamnose <=> NADPH + H+ + dTDP-4-oxo-L-rhamnose  (cytosol)
   Genes: peg.588

Genes: peg.1672, peg.1671, peg.588